AGORA2 Blautia nov ERR1022435: Wood-Ljungdahl Pathway
Organism: Blautia nov ERR1022435
6 reactions.

reaction | equation | compartment | EC | gene rule | PMID
CODH/Acetyl-CoA synthase (Wood-Ljundahl) | CO2 + CoA + Reduced ferredoxin + Methylcorrinoid iron sulfur protein → Acetyl-CoA + Corrinoid Iron sulfur protein + Oxidized ferredoxin + H2O + H+ | cytosol | 2.3.1.169 | - | -
Methyltetrahydrofolate:corrinoid/iron-sulfur protein methyltransferase (MeTr) | 5-Methyltetrahydrofolate + Corrinoid Iron sulfur protein ⇌ Methylcorrinoid iron sulfur protein + 5,6,7,8-Tetrahydrofolate | cytosol | 2.1.1.258 | - | -
Formate Dehydrogenase(Ferredoxin dependent) | CO2 + Reduced ferredoxin ⇌ Oxidized ferredoxin + Formate + H+ | cytosol | - | - | -
Ferredoxin NADPH linked hydrogenase | Reduced ferredoxin + H+ + NADPH ⇌ Oxidized ferredoxin + 2 Hydrogen + NADP+ | cytosol | - | - | -
Ferredoxin NADH linked hydrogenase | Reduced ferredoxin + H+ + NADH ⇌ Oxidized ferredoxin + 2 Hydrogen + NAD+ | cytosol | - | - | -
5,10-methylenetetrahydrofolate reductase (Ferredoxin) Electron bifurcating | Oxidized ferredoxin + 3 H+ + 5,10-Methylenetetrahydrofolate + 2 NADH ⇌ 5-Methyltetrahydrofolate + Reduced ferredoxin + 2 NAD+ | cytosol | 1.5.7.1 | - | -